A KEGG organism pathway
Organism: Salmonella enterica subsp. enterica serovar Cubana (Prokaryotes > Bacteria > Enterobacteria > Salmonella)
Derived from the reference map by orthology, which does not show that the pathway is active here.

## Interactions and regulation (reference wiring, genes placed by orthology)
  Key: -> activation, -| inhibition, => induced expression, =| repressed expression, --- binding, -+- dissociation, ..> indirect effect, -/- lost interaction, ... state change.
  CFSAN002050_19105 [ptsI] -> CFSAN002050_19100 [ptsH] (phosphorylation)
  CFSAN002050_19100 [ptsH] -> the complex of CFSAN002050_19110 [crr] + CFSAN002050_12405 [ptsG]; CFSAN002050_10040 [nagE]; CFSAN002050_19110 [crr]; CFSAN002050_19795 [scrA]; the complex of CFSAN002050_05690 [treB] + CFSAN002050_19110 [crr]; the complex of CFSAN002050_12965 [celB] + CFSAN002050_12960 [celA] + CFSAN002050_12970 [celC]; CFSAN002050_25395 [mtlA]; the complex of CFSAN002050_15635 [manZ] + CFSAN002050_15630 [manY] + CFSAN002050_09495 [manXa]/CFSAN002050_15625 [manX]; the complex of srlE + CFSAN002050_20470 [srlB] + srlA; the complex of CFSAN002050_14465 [gatB]/CFSAN002050_23260 [gatB] + gatC/CFSAN002050_14470 [gatC] + CFSAN002050_14480 [gatA]/CFSAN002050_23255 [gatA]; the complex of ulaA/CFSAN002050_10965 [ulaA]/CFSAN002050_05325 [ulaA] + CFSAN002050_05335 [ulaC]/CFSAN002050_18645 [ulaC] + CFSAN002050_10970 [ulaB]/CFSAN002050_05330 [ulaB]/CFSAN002050_18640 [ulaB]; the complex of CFSAN002050_01760 [dgaB] + CFSAN002050_01765 [dgaA] + CFSAN002050_01750 [dgaD] + CFSAN002050_01755 [dgaC]; the complex of CFSAN002050_09480 [gfrD]/CFSAN002050_06175 [gfrD] + CFSAN002050_06170 [gfrC]/CFSAN002050_09485 [gfrC] + CFSAN002050_06165 [gfrB]/CFSAN002050_09490 [gfrB] + CFSAN002050_06160 [gfrA] (phosphorylation)
  The complex of CFSAN002050_19110 [crr] + CFSAN002050_12405 [ptsG] is linked to D-Glucose 6-phosphate (relation type not given)
  The complex of CFSAN002050_15635 [manZ] + CFSAN002050_15630 [manY] + CFSAN002050_09495 [manXa]/CFSAN002050_15625 [manX] is linked to D-Mannose 6-phosphate (relation type not given)
  CFSAN002050_10040 [nagE] is linked to N-Acetyl-D-glucosamine 6-phosphate (relation type not given)
  CFSAN002050_19110 [crr] is linked to Maltose 6'-phosphate/D-Glucose 6-phosphate (relation type not given)
  The complex of CFSAN002050_09480 [gfrD]/CFSAN002050_06175 [gfrD] + CFSAN002050_06170 [gfrC]/CFSAN002050_09485 [gfrC] + CFSAN002050_06165 [gfrB]/CFSAN002050_09490 [gfrB] + CFSAN002050_06160 [gfrA] is linked to Fructoselysine 6-phosphate/Glucoselysine-6-phosphate (relation type not given)
  CFSAN002050_19795 [scrA] is linked to Sucrose 6-phosphate (relation type not given)
  CFSAN002050_19110 [crr] is linked to Arbutin 6-phosphate/Salicin 6-phosphate/6-Phospho-beta-D-glucosyl-(1,4)-D-glucose (relation type not given)
  CFSAN002050_19110 [crr] is linked to N-Acetylmuramic acid 6-phosphate (relation type not given)
  The complex of CFSAN002050_05690 [treB] + CFSAN002050_19110 [crr] is linked to alpha,alpha'-Trehalose 6-phosphate (relation type not given)
  The complex of CFSAN002050_01760 [dgaB] + CFSAN002050_01765 [dgaA] + CFSAN002050_01750 [dgaD] + CFSAN002050_01755 [dgaC] is linked to D-Glucosaminate-6-phosphate (relation type not given)
  The complex of CFSAN002050_14465 [gatB]/CFSAN002050_23260 [gatB] + gatC/CFSAN002050_14470 [gatC] + CFSAN002050_14480 [gatA]/CFSAN002050_23255 [gatA] is linked to Galactitol 1-phosphate (relation type not given)
  The complex of srlE + CFSAN002050_20470 [srlB] + srlA is linked to Sorbitol 6-phosphate (relation type not given)
  CFSAN002050_25395 [mtlA] is linked to D-Mannitol 1-phosphate (relation type not given)
  The complex of ulaA/CFSAN002050_10965 [ulaA]/CFSAN002050_05325 [ulaA] + CFSAN002050_05335 [ulaC]/CFSAN002050_18645 [ulaC] + CFSAN002050_10970 [ulaB]/CFSAN002050_05330 [ulaB]/CFSAN002050_18640 [ulaB] is linked to L-Ascorbate 6-phosphate (relation type not given)
  The complex of CFSAN002050_12965 [celB] + CFSAN002050_12960 [celA] + CFSAN002050_12970 [celC] is linked to N,N'-Diacetylchitobiose 6'-phosphate/6-Phospho-beta-D-glucosyl-(1,4)-D-glucose (relation type not given)
  CFSAN002050_19105 [ptsI] -> CFSAN002050_18035 [fruB]/CFSAN002050_19100 [ptsH] (phosphorylation)
  CFSAN002050_18035 [fruB]/CFSAN002050_19100 [ptsH] -> CFSAN002050_18025 [fruA]/CFSAN002050_02165 [fruA] (phosphorylation)
  D-Glucose is linked to the complex of CFSAN002050_19110 [crr] + CFSAN002050_12405 [ptsG] (relation type not given)
  D-Mannose is linked to the complex of CFSAN002050_15635 [manZ] + CFSAN002050_15630 [manY] + CFSAN002050_09495 [manXa]/CFSAN002050_15625 [manX] (relation type not given)
  fruK is linked to beta-D-Fructose 1,6-bisphosphate (relation type not given)
  N-Acetyl-D-glucosamine is linked to CFSAN002050_10040 [nagE] (relation type not given)
  Maltose/D-Glucose is linked to CFSAN002050_19110 [crr] (relation type not given)
  Fructoselysine/Glucoselysine is linked to the complex of CFSAN002050_09480 [gfrD]/CFSAN002050_06175 [gfrD] + CFSAN002050_06170 [gfrC]/CFSAN002050_09485 [gfrC] + CFSAN002050_06165 [gfrB]/CFSAN002050_09490 [gfrB] + CFSAN002050_06160 [gfrA] (relation type not given)
  CFSAN002050_21375 [ptsP] -> CFSAN002050_23585 [ptsO] (phosphorylation)
  CFSAN002050_23585 [ptsO] -> CFSAN002050_23575 [ptsN] (phosphorylation)
  Sucrose is linked to CFSAN002050_19795 [scrA] (relation type not given)
  Arbutin/Salicin/Cellobiose is linked to CFSAN002050_19110 [crr] (relation type not given)
  Nitrogen is linked to CFSAN002050_23575 [ptsN] (relation type not given)
  alpha,alpha-Trehalose is linked to the complex of CFSAN002050_05690 [treB] + CFSAN002050_19110 [crr] (relation type not given)
  N-Acetylmuramate is linked to CFSAN002050_19110 [crr] (relation type not given)
  D-Sorbitol is linked to the complex of srlE + CFSAN002050_20470 [srlB] + srlA (relation type not given)
  Galactitol is linked to the complex of CFSAN002050_14465 [gatB]/CFSAN002050_23260 [gatB] + gatC/CFSAN002050_14470 [gatC] + CFSAN002050_14480 [gatA]/CFSAN002050_23255 [gatA] (relation type not given)
  2-Amino-2-deoxy-D-gluconate is linked to the complex of CFSAN002050_01760 [dgaB] + CFSAN002050_01765 [dgaA] + CFSAN002050_01750 [dgaD] + CFSAN002050_01755 [dgaC] (relation type not given)
  Mannitol is linked to CFSAN002050_25395 [mtlA] (relation type not given)
  Ascorbate is linked to the complex of ulaA/CFSAN002050_10965 [ulaA]/CFSAN002050_05325 [ulaA] + CFSAN002050_05335 [ulaC]/CFSAN002050_18645 [ulaC] + CFSAN002050_10970 [ulaB]/CFSAN002050_05330 [ulaB]/CFSAN002050_18640 [ulaB] (relation type not given)
  Cellobiose/Chitobiose is linked to the complex of CFSAN002050_12965 [celB] + CFSAN002050_12960 [celA] + CFSAN002050_12970 [celC] (relation type not given)

## Genes
  CFSAN002050_19105: phosphoenolpyruvate-protein phosphotransferase [K08483; EC 2.7.3.9]
  CFSAN002050_19100: PTS sugar transporter [K02784]
  CFSAN002050_19110: PTS glucose transporter subunit IIA [K02777; EC 2.7.1.-]
  CFSAN002050_12405: PTS glucose transporter subunit IIBC [K02779; EC 2.7.1.199]
  CFSAN002050_10040: PTS N-acetylglucosamine transporter subunit IIABC [K02804; EC 2.7.1.193]
  CFSAN002050_19795: PTS sugar transporter subunit IIC [K02810; EC 2.7.1.211]
  CFSAN002050_05690: PTS maltose transporter subunit IIBC [K02819; EC 2.7.1.201]
  CFSAN002050_25395: PTS mannitol transporter subunit IIABC [K02800; EC 2.7.1.197]
  CFSAN002050_12970: PTS N'-diacetylchitobiose transporter subunit IIA [K02759; EC 2.7.1.196, 2.7.1.205]
  CFSAN002050_12960: PTS N'-diacetylchitobiose transporter subunit IIB [K02760; EC 2.7.1.196, 2.7.1.205]
  CFSAN002050_12965: PTS N'-diacetylchitobiose transporter subunit IIC [K02761]
  CFSAN002050_09495: PTS mannose transporter subunit IIAB [K02793; EC 2.7.1.191]
  CFSAN002050_15625: PTS mannose transporter subunit IIAB [K02794; EC 2.7.1.191]
  CFSAN002050_15630: PTS mannose transporter subunit IIC [K02795]
  CFSAN002050_15635: PTS mannose transporter subunit IID [K02796]
  CFSAN002050_06160: PTS sugar transporter [K19506; EC 2.7.1.-]
  CFSAN002050_06165: PTS sugar transporter [K19507; EC 2.7.1.-]
  CFSAN002050_09490: PTS mannose transporter subunit IIAB [K19507; EC 2.7.1.-]
  CFSAN002050_06170: PTS sugar transporter [K19508]
  CFSAN002050_09485: PTS sugar transporter [K19508]
  CFSAN002050_09480: PTS mannose transporter subunit IID [K19509]
  CFSAN002050_06175: PTS mannose transporter subunit IID [K19509]
  CFSAN002050_01765: PTS fructose transporter subunit IIA [K17464; EC 2.7.1.203]
  CFSAN002050_01760: PTS sugar transporter [K17465; EC 2.7.1.203]
  CFSAN002050_01755: PTS sorbose transporter subunit IIC [K17466]
  CFSAN002050_01750: PTS fructose transporter subunit IID [K17467]
  CFSAN002050_20470: PTS sorbitol transporter subunit IIA [K02781; EC 2.7.1.198]
  srlE (CFSAN002050_20465): PTS sorbitol transporter subunit IIB [K02782; EC 2.7.1.198]
  srlA (CFSAN002050_20460): PTS sorbitol transporter subunit IIC [K02783]
  CFSAN002050_14480: PTS sugar transporter subunit IIA [K02773; EC 2.7.1.200]
  CFSAN002050_23255: PTS galactitol transporter subunit IIA [K02773; EC 2.7.1.200]
  CFSAN002050_14465: PTS sugar transporter subunit IIB [K02774; EC 2.7.1.200]
  CFSAN002050_23260: PTS sugar transporter subunit IIB [K02774; EC 2.7.1.200]
  CFSAN002050_14470: permase [K02775]
  gatC (CFSAN002050_23265): PTS galactitol transporter subunit IIC [K02775]
  CFSAN002050_05335: PTS ascorbate transporter subunit IIA [K02821; EC 2.7.1.194]
  CFSAN002050_18645: PTS ascorbate transporter subunit IIA [K02821; EC 2.7.1.194]
  CFSAN002050_10970: PTS sugar transporter IIB [K02822; EC 2.7.1.194]
  CFSAN002050_05330: PTS ascorbate transporter subunit IIB [K02822; EC 2.7.1.194]
  CFSAN002050_18640: PTS mannitol transporter subunit IIB [K02822; EC 2.7.1.194]
  CFSAN002050_10965: PTS ascorbate transporter subunit IIC [K03475]
  CFSAN002050_05325: PTS ascorbate transporter subunit IIC [K03475]
  ulaA (CFSAN002050_18635): PTS ascorbate transporter subunit IIC [K03475]
  CFSAN002050_18035: PTS fructose transporter subunit IIA [K11183; EC 2.7.1.202]
  CFSAN002050_18025: PTS fructose transporter subunit IIBC [K02770; EC 2.7.1.202]
  CFSAN002050_02165: PTS fructose transporter subunit IIBC [K02770; EC 2.7.1.202]
  fruK (CFSAN002050_18030): 1-phosphofructokinase [K00882; EC 2.7.1.56]
  CFSAN002050_21375: phosphoenolpyruvate-protein phosphotransferase [K08484; EC 2.7.3.9]
  CFSAN002050_23585: phosphohistidinoprotein-hexose phosphotransferase [K08485]
  CFSAN002050_23575: PTS sugar transporter subunit IIA [K02806; EC 2.7.1.-]

The pathway described above: Phosphotransferase system (PTS) - Salmonella enterica subsp. enterica serovar Cubana
KEGG pathway seec02060
Class: Environmental Information Processing > Membrane transport
